# Other glycan degradation - Cedecea neteri M006
KEGG pathway cem00511
Organism: Cedecea neteri M006 (Prokaryotes > Bacteria > Enterobacteria > Cedecea)
Projected from a reference pathway through KEGG orthologs, so not all of it need apply to this organism.
Class: Metabolism > Glycan biosynthesis and metabolism

Genes:
* lacZ (LH23_16950): beta-D-galactosidase [K01190; EC 3.2.1.23]
* ebgA (LH23_10770): beta-D-galactosidase [K12111; EC 3.2.1.23]
* ebgC (LH23_10775): beta-D-galactosidase [K12112]
* LH23_02660: beta-N-acetylhexosaminidase [K12373; EC 3.2.1.52]
* LH23_12360: N(4)-(beta-N-acetylglucosaminyl)-L-asparaginase [K01444; EC 3.5.1.26]
